Thalassiosira pseudonana CCMP 1335, acclimated to 200 umol photons m-2 s-1 (jzavorskas/GCB_Diatom): Triacylglycerol biosynthesis (part 14 of 17)
Organism: Thalassiosira pseudonana
1503 reactions and 7 genes.

- 1,2-Diacyl-sn-glycerol(16:0/16:0) + Phosphatidylcholine(14:0/16:3(6Z,9Z,12Z)) -> 1-14:0-2-lysophosphatidylcholine + Triacylglycerol (16:0/16:0/16:3(6Z,9Z,12Z)) in the cytosol. Phospholipid: diacylglycerol acyltransferase (16:0/16:0/16:3(6Z,9Z,12Z)) (EC 2.3.1.158), encoded by G_Thaps3a_24413 [Thaps3a_24413]. KEGG: R05333
MNXR: MNXR85334
- 1,2-Diacyl-sn-glycerol(16:0/16:0) + Phosphatidylcholine(16:0/16:3(6Z,9Z,12Z)) -> 1-16:0-2-lysophosphatidylcholine + Triacylglycerol (16:0/16:0/16:3(6Z,9Z,12Z)) in the cytosol. Phospholipid: diacylglycerol acyltransferase (16:0/16:0/16:3(6Z,9Z,12Z)) (EC 2.3.1.158), encoded by G_Thaps3a_24413 [Thaps3a_24413]. KEGG: R05333
MNXR: MNXR85334
- 1,2-Diacyl-sn-glycerol(16:0/16:0) + Phosphatidylcholine(16:1(9Z)/16:3(6Z,9Z,12Z)) -> 1-16:1(9Z)-2-lysophosphatidylcholine + Triacylglycerol (16:0/16:0/16:3(6Z,9Z,12Z)) in the cytosol. Phospholipid: diacylglycerol acyltransferase (16:0/16:0/16:3(6Z,9Z,12Z)) (EC 2.3.1.158), encoded by G_Thaps3a_24413 [Thaps3a_24413]. KEGG: R05333
MNXR: MNXR85334
- 1,2-Diacyl-sn-glycerol(16:0/16:0) + Phosphatidylcholine(18:0/16:3(6Z,9Z,12Z)) -> 1-18:0-2-lysophosphatidylcholine + Triacylglycerol (16:0/16:0/16:3(6Z,9Z,12Z)) in the cytosol. Phospholipid: diacylglycerol acyltransferase (16:0/16:0/16:3(6Z,9Z,12Z)) (EC 2.3.1.158), encoded by G_Thaps3a_24413 [Thaps3a_24413]. KEGG: R05333
MNXR: MNXR85334
- 1,2-Diacyl-sn-glycerol(16:0/16:0) + Phosphatidylcholine(18:1(9Z)/16:3(6Z,9Z,12Z)) -> 1-18:1(9Z)-2-lysophosphatidylcholine + Triacylglycerol (16:0/16:0/16:3(6Z,9Z,12Z)) in the cytosol. Phospholipid: diacylglycerol acyltransferase (16:0/16:0/16:3(6Z,9Z,12Z)) (EC 2.3.1.158), encoded by G_Thaps3a_24413 [Thaps3a_24413]. KEGG: R05333
MNXR: MNXR85334
- 1,2-Diacyl-sn-glycerol(16:0/16:0) + Phosphatidylcholine(20:5(5Z,8Z,11Z,14Z,17Z)/16:3(6Z,9Z,12Z)) -> 1-20:5(5Z,8Z,11Z,14Z,17Z)-2-lysophosphatidylcholine + Triacylglycerol (16:0/16:0/16:3(6Z,9Z,12Z)) in the cytosol. Phospholipid: diacylglycerol acyltransferase (16:0/16:0/16:3(6Z,9Z,12Z)) (EC 2.3.1.158), encoded by G_Thaps3a_24413 [Thaps3a_24413]. KEGG: R05333
MNXR: MNXR85334
- 1,2-Diacyl-sn-glycerol(16:0/16:0) + Phosphatidylcholine(22:6(4Z,7Z,10Z,13Z,16Z,19Z)/16:3(6Z,9Z,12Z)) -> 1-22:6(4Z,7Z,10Z,13Z,16Z,19Z)-2-lysophosphatidylcholine + Triacylglycerol (16:0/16:0/16:3(6Z,9Z,12Z)) in the cytosol. Phospholipid: diacylglycerol acyltransferase (16:0/16:0/16:3(6Z,9Z,12Z)) (EC 2.3.1.158), encoded by G_Thaps3a_24413 [Thaps3a_24413]. KEGG: R05333
MNXR: MNXR85334
- 1,2-Diacyl-sn-glycerol(16:0/16:0) + Phosphatidylcholine(18:2(9Z,12Z)/16:3(6Z,9Z,12Z)) -> 1-18:2(9Z,12Z)-2-lysophosphatidylcholine + Triacylglycerol (16:0/16:0/16:3(6Z,9Z,12Z)) in the cytosol. Phospholipid: diacylglycerol acyltransferase (16:0/16:0/16:3(6Z,9Z,12Z)) (EC 2.3.1.158), encoded by G_Thaps3a_24413 [Thaps3a_24413]. KEGG: R05333
MNXR: MNXR85334
- 1,2-Diacyl-sn-glycerol(16:0/16:0) + Phosphatidylethanolamine(14:0/16:3(6Z,9Z,12Z)) -> 1-14:0-2-lysophosphatidylethanolamine + Triacylglycerol (16:0/16:0/16:3(6Z,9Z,12Z)) in the cytosol. Phospholipid: diacylglycerol acyltransferase (16:0/16:0/16:3(6Z,9Z,12Z)) (EC 2.3.1.158), encoded by G_Thaps3a_24413 [Thaps3a_24413]. KEGG: R05333
MNXR: MNXR85334
- 1,2-Diacyl-sn-glycerol(16:0/16:0) + Phosphatidylethanolamine(16:0/16:3(6Z,9Z,12Z)) -> 1-16:0-2-lysophosphatidylethanolamine + Triacylglycerol (16:0/16:0/16:3(6Z,9Z,12Z)) in the cytosol. Phospholipid: diacylglycerol acyltransferase (16:0/16:0/16:3(6Z,9Z,12Z)) (EC 2.3.1.158), encoded by G_Thaps3a_24413 [Thaps3a_24413]. KEGG: R05333
MNXR: MNXR85334
- 1,2-Diacyl-sn-glycerol(16:0/16:0) + Phosphatidylethanolamine(16:1(9Z)/16:3(6Z,9Z,12Z)) -> 1-16:1(9Z)-2-lysophosphatidylethanolamine + Triacylglycerol (16:0/16:0/16:3(6Z,9Z,12Z)) in the cytosol. Phospholipid: diacylglycerol acyltransferase (16:0/16:0/16:3(6Z,9Z,12Z)) (EC 2.3.1.158), encoded by G_Thaps3a_24413 [Thaps3a_24413]. KEGG: R05333
MNXR: MNXR85334
- 1,2-Diacyl-sn-glycerol(16:0/16:0) + Phosphatidylethanolamine(18:0/16:3(6Z,9Z,12Z)) -> 1-18:0-2-lysophosphatidylethanolamine + Triacylglycerol (16:0/16:0/16:3(6Z,9Z,12Z)) in the cytosol. Phospholipid: diacylglycerol acyltransferase (16:0/16:0/16:3(6Z,9Z,12Z)) (EC 2.3.1.158), encoded by G_Thaps3a_24413 [Thaps3a_24413]. KEGG: R05333
MNXR: MNXR85334
- 1,2-Diacyl-sn-glycerol(16:0/16:0) + Phosphatidylethanolamine(18:1(9Z)/16:3(6Z,9Z,12Z)) -> 1-18:1(9Z)-2-lysophosphatidylethanolamine + Triacylglycerol (16:0/16:0/16:3(6Z,9Z,12Z)) in the cytosol. Phospholipid: diacylglycerol acyltransferase (16:0/16:0/16:3(6Z,9Z,12Z)) (EC 2.3.1.158), encoded by G_Thaps3a_24413 [Thaps3a_24413]. KEGG: R05333
MNXR: MNXR85334
- 1,2-Diacyl-sn-glycerol(16:0/16:0) + Phosphatidylethanolamine(20:5(5Z,8Z,11Z,14Z,17Z)/16:3(6Z,9Z,12Z)) -> 1-20:5(5Z,8Z,11Z,14Z,17Z)-2-lysophosphatidylethanolamine + Triacylglycerol (16:0/16:0/16:3(6Z,9Z,12Z)) in the cytosol. Phospholipid: diacylglycerol acyltransferase (16:0/16:0/16:3(6Z,9Z,12Z)) (EC 2.3.1.158), encoded by G_Thaps3a_24413 [Thaps3a_24413]. KEGG: R05333
MNXR: MNXR85334
- 1,2-Diacyl-sn-glycerol(16:0/16:0) + Phosphatidylethanolamine(22:6(4Z,7Z,10Z,13Z,16Z,19Z)/16:3(6Z,9Z,12Z)) -> 1-22:6(4Z,7Z,10Z,13Z,16Z,19Z)-2-lysophosphatidylethanolamine + Triacylglycerol (16:0/16:0/16:3(6Z,9Z,12Z)) in the cytosol. Phospholipid: diacylglycerol acyltransferase (16:0/16:0/16:3(6Z,9Z,12Z)) (EC 2.3.1.158), encoded by G_Thaps3a_24413 [Thaps3a_24413]. KEGG: R05333
MNXR: MNXR85334
- 1,2-Diacyl-sn-glycerol(16:0/16:0) + Phosphatidylethanolamine(18:2(9Z,12Z)/16:3(6Z,9Z,12Z)) -> 1-18:2(9Z,12Z)-2-lysophosphatidylethanolamine + Triacylglycerol (16:0/16:0/16:3(6Z,9Z,12Z)) in the cytosol. Phospholipid: diacylglycerol acyltransferase (16:0/16:0/16:3(6Z,9Z,12Z)) (EC 2.3.1.158), encoded by G_Thaps3a_24413 [Thaps3a_24413]. KEGG: R05333
MNXR: MNXR85334
- 1,2-Diacyl-sn-glycerol(16:0/16:1(9Z)) + Phosphatidylcholine(14:0/16:2(9Z,12Z)) -> 1-14:0-2-lysophosphatidylcholine + Triacylglycerol (16:0/16:1(9Z)/16:2(9Z,12Z)) in the cytosol. Phospholipid: diacylglycerol acyltransferase (16:0/16:1(9Z)/16:2(9Z,12Z)) (EC 2.3.1.158), encoded by G_Thaps3a_24413 [Thaps3a_24413]. KEGG: R05333
MNXR: MNXR85334
- 1,2-Diacyl-sn-glycerol(16:0/16:1(9Z)) + Phosphatidylcholine(16:0/16:2(9Z,12Z)) -> 1-16:0-2-lysophosphatidylcholine + Triacylglycerol (16:0/16:1(9Z)/16:2(9Z,12Z)) in the cytosol. Phospholipid: diacylglycerol acyltransferase (16:0/16:1(9Z)/16:2(9Z,12Z)) (EC 2.3.1.158), encoded by G_Thaps3a_24413 [Thaps3a_24413]. KEGG: R05333
MNXR: MNXR85334
- 1,2-Diacyl-sn-glycerol(16:0/16:1(9Z)) + Phosphatidylcholine(16:1(9Z)/16:2(9Z,12Z)) -> 1-16:1(9Z)-2-lysophosphatidylcholine + Triacylglycerol (16:0/16:1(9Z)/16:2(9Z,12Z)) in the cytosol. Phospholipid: diacylglycerol acyltransferase (16:0/16:1(9Z)/16:2(9Z,12Z)) (EC 2.3.1.158), encoded by G_Thaps3a_24413 [Thaps3a_24413]. KEGG: R05333
MNXR: MNXR85334
- 1,2-Diacyl-sn-glycerol(16:0/16:1(9Z)) + Phosphatidylcholine(18:0/16:2(9Z,12Z)) -> 1-18:0-2-lysophosphatidylcholine + Triacylglycerol (16:0/16:1(9Z)/16:2(9Z,12Z)) in the cytosol. Phospholipid: diacylglycerol acyltransferase (16:0/16:1(9Z)/16:2(9Z,12Z)) (EC 2.3.1.158), encoded by G_Thaps3a_24413 [Thaps3a_24413]. KEGG: R05333
MNXR: MNXR85334
- 1,2-Diacyl-sn-glycerol(16:0/16:1(9Z)) + Phosphatidylcholine(18:1(9Z)/16:2(9Z,12Z)) -> 1-18:1(9Z)-2-lysophosphatidylcholine + Triacylglycerol (16:0/16:1(9Z)/16:2(9Z,12Z)) in the cytosol. Phospholipid: diacylglycerol acyltransferase (16:0/16:1(9Z)/16:2(9Z,12Z)) (EC 2.3.1.158), encoded by G_Thaps3a_24413 [Thaps3a_24413]. KEGG: R05333
MNXR: MNXR85334
- 1,2-Diacyl-sn-glycerol(16:0/16:1(9Z)) + Phosphatidylcholine (20:5(5Z,8Z,11Z,14Z,17Z)/16:2(9Z,12Z)) -> 1-20:5(5Z,8Z,11Z,14Z,17Z)-2-lysophosphatidylcholine + Triacylglycerol (16:0/16:1(9Z)/16:2(9Z,12Z)) in the cytosol. Phospholipid: diacylglycerol acyltransferase (16:0/16:1(9Z)/16:2(9Z,12Z)) (EC 2.3.1.158), encoded by G_Thaps3a_24413 [Thaps3a_24413]. KEGG: R05333
MNXR: MNXR85334
- 1,2-Diacyl-sn-glycerol(16:0/16:1(9Z)) + Phosphatidylcholine(22:6(4Z,7Z,10Z,13Z,16Z,19Z)/16:2(9Z,12Z)) -> 1-22:6(4Z,7Z,10Z,13Z,16Z,19Z)-2-lysophosphatidylcholine + Triacylglycerol (16:0/16:1(9Z)/16:2(9Z,12Z)) in the cytosol. Phospholipid: diacylglycerol acyltransferase (16:0/16:1(9Z)/16:2(9Z,12Z)) (EC 2.3.1.158), encoded by G_Thaps3a_24413 [Thaps3a_24413]. KEGG: R05333
MNXR: MNXR85334
- 1,2-Diacyl-sn-glycerol(16:0/16:1(9Z)) + Phosphatidylcholine(18:2(9Z,12Z)/16:2(9Z,12Z)) -> 1-18:2(9Z,12Z)-2-lysophosphatidylcholine + Triacylglycerol (16:0/16:1(9Z)/16:2(9Z,12Z)) in the cytosol. Phospholipid: diacylglycerol acyltransferase (16:0/16:1(9Z)/16:2(9Z,12Z)) (EC 2.3.1.158), encoded by G_Thaps3a_24413 [Thaps3a_24413]. KEGG: R05333
MNXR: MNXR85334
- 1,2-Diacyl-sn-glycerol(16:0/16:1(9Z)) + Phosphatidylethanolamine(14:0/16:2(9Z,12Z)) -> 1-14:0-2-lysophosphatidylethanolamine + Triacylglycerol (16:0/16:1(9Z)/16:2(9Z,12Z)) in the cytosol. Phospholipid: diacylglycerol acyltransferase (16:0/16:1(9Z)/16:2(9Z,12Z)) (EC 2.3.1.158), encoded by G_Thaps3a_24413 [Thaps3a_24413]. KEGG: R05333
MNXR: MNXR85334
- 1,2-Diacyl-sn-glycerol(16:0/16:1(9Z)) + Phosphatidylethanolamine(16:0/16:2(9Z,12Z)) -> 1-16:0-2-lysophosphatidylethanolamine + Triacylglycerol (16:0/16:1(9Z)/16:2(9Z,12Z)) in the cytosol. Phospholipid: diacylglycerol acyltransferase (16:0/16:1(9Z)/16:2(9Z,12Z)) (EC 2.3.1.158), encoded by G_Thaps3a_24413 [Thaps3a_24413]. KEGG: R05333
MNXR: MNXR85334
- 1,2-Diacyl-sn-glycerol(16:0/16:1(9Z)) + Phosphatidylethanolamine(16:1(9Z)/16:2(9Z,12Z)) -> 1-16:1(9Z)-2-lysophosphatidylethanolamine + Triacylglycerol (16:0/16:1(9Z)/16:2(9Z,12Z)) in the cytosol. Phospholipid: diacylglycerol acyltransferase (16:0/16:1(9Z)/16:2(9Z,12Z)) (EC 2.3.1.158), encoded by G_Thaps3a_24413 [Thaps3a_24413]. KEGG: R05333
MNXR: MNXR85334
- 1,2-Diacyl-sn-glycerol(16:0/16:1(9Z)) + Phosphatidylethanolamine(18:0/16:2(9Z,12Z)) -> 1-18:0-2-lysophosphatidylethanolamine + Triacylglycerol (16:0/16:1(9Z)/16:2(9Z,12Z)) in the cytosol. Phospholipid: diacylglycerol acyltransferase (16:0/16:1(9Z)/16:2(9Z,12Z)) (EC 2.3.1.158), encoded by G_Thaps3a_24413 [Thaps3a_24413]. KEGG: R05333
MNXR: MNXR85334
- 1,2-Diacyl-sn-glycerol(16:0/16:1(9Z)) + Phosphatidylethanolamine(18:1(9Z)/16:2(9Z,12Z)) -> 1-18:1(9Z)-2-lysophosphatidylethanolamine + Triacylglycerol (16:0/16:1(9Z)/16:2(9Z,12Z)) in the cytosol. Phospholipid: diacylglycerol acyltransferase (16:0/16:1(9Z)/16:2(9Z,12Z)) (EC 2.3.1.158), encoded by G_Thaps3a_24413 [Thaps3a_24413]. KEGG: R05333
MNXR: MNXR85334
- 1,2-Diacyl-sn-glycerol(16:0/16:1(9Z)) + Phosphatidylethanolamine(20:5(5Z,8Z,11Z,14Z,17Z)/16:2(9Z,12Z)) -> 1-20:5(5Z,8Z,11Z,14Z,17Z)-2-lysophosphatidylethanolamine + Triacylglycerol (16:0/16:1(9Z)/16:2(9Z,12Z)) in the cytosol. Phospholipid: diacylglycerol acyltransferase (16:0/16:1(9Z)/16:2(9Z,12Z)) (EC 2.3.1.158), encoded by G_Thaps3a_24413 [Thaps3a_24413]. KEGG: R05333
MNXR: MNXR85334
- 1,2-Diacyl-sn-glycerol(16:0/16:1(9Z)) + Phosphatidylethanolamine(22:6(4Z,7Z,10Z,13Z,16Z,19Z)/16:2(9Z,12Z)) -> 1-22:6(4Z,7Z,10Z,13Z,16Z,19Z)-2-lysophosphatidylethanolamine + Triacylglycerol (16:0/16:1(9Z)/16:2(9Z,12Z)) in the cytosol. Phospholipid: diacylglycerol acyltransferase (16:0/16:1(9Z)/16:2(9Z,12Z)) (EC 2.3.1.158), encoded by G_Thaps3a_24413 [Thaps3a_24413]. KEGG: R05333
MNXR: MNXR85334
- 1,2-Diacyl-sn-glycerol(16:0/16:1(9Z)) + Phosphatidylethanolamine(18:2(9Z,12Z)/16:2(9Z,12Z)) -> 1-18:2(9Z,12Z)-2-lysophosphatidylethanolamine + Triacylglycerol (16:0/16:1(9Z)/16:2(9Z,12Z)) in the cytosol. Phospholipid: diacylglycerol acyltransferase (16:0/16:1(9Z)/16:2(9Z,12Z)) (EC 2.3.1.158), encoded by G_Thaps3a_24413 [Thaps3a_24413]. KEGG: R05333
MNXR: MNXR85334
- 1,2-Diacyl-sn-glycerol(16:0/16:1(9Z)) + Phosphatidylcholine(14:0/16:3(6Z,9Z,12Z)) -> 1-14:0-2-lysophosphatidylcholine + Triacylglycerol (16:0/16:1(9Z)/16:3(6Z,9Z,12Z)) in the cytosol. Phospholipid: diacylglycerol acyltransferase (16:0/16:1(9Z)/16:3(6Z,9Z,12Z)) (EC 2.3.1.158), encoded by G_Thaps3a_24413 [Thaps3a_24413]. KEGG: R05333
MNXR: MNXR85334
- 1,2-Diacyl-sn-glycerol(16:0/16:1(9Z)) + Phosphatidylcholine(16:0/16:3(6Z,9Z,12Z)) -> 1-16:0-2-lysophosphatidylcholine + Triacylglycerol (16:0/16:1(9Z)/16:3(6Z,9Z,12Z)) in the cytosol. Phospholipid: diacylglycerol acyltransferase (16:0/16:1(9Z)/16:3(6Z,9Z,12Z)) (EC 2.3.1.158), encoded by G_Thaps3a_24413 [Thaps3a_24413]. KEGG: R05333
MNXR: MNXR85334
- 1,2-Diacyl-sn-glycerol(16:0/16:1(9Z)) + Phosphatidylcholine(16:1(9Z)/16:3(6Z,9Z,12Z)) -> 1-16:1(9Z)-2-lysophosphatidylcholine + Triacylglycerol (16:0/16:1(9Z)/16:3(6Z,9Z,12Z)) in the cytosol. Phospholipid: diacylglycerol acyltransferase (16:0/16:1(9Z)/16:3(6Z,9Z,12Z)) (EC 2.3.1.158), encoded by G_Thaps3a_24413 [Thaps3a_24413]. KEGG: R05333
MNXR: MNXR85334
- 1,2-Diacyl-sn-glycerol(16:0/16:1(9Z)) + Phosphatidylcholine(18:0/16:3(6Z,9Z,12Z)) -> 1-18:0-2-lysophosphatidylcholine + Triacylglycerol (16:0/16:1(9Z)/16:3(6Z,9Z,12Z)) in the cytosol. Phospholipid: diacylglycerol acyltransferase (16:0/16:1(9Z)/16:3(6Z,9Z,12Z)) (EC 2.3.1.158), encoded by G_Thaps3a_24413 [Thaps3a_24413]. KEGG: R05333
MNXR: MNXR85334
- 1,2-Diacyl-sn-glycerol(16:0/16:1(9Z)) + Phosphatidylcholine(18:1(9Z)/16:3(6Z,9Z,12Z)) -> 1-18:1(9Z)-2-lysophosphatidylcholine + Triacylglycerol (16:0/16:1(9Z)/16:3(6Z,9Z,12Z)) in the cytosol. Phospholipid: diacylglycerol acyltransferase (16:0/16:1(9Z)/16:3(6Z,9Z,12Z)) (EC 2.3.1.158), encoded by G_Thaps3a_24413 [Thaps3a_24413]. KEGG: R05333
MNXR: MNXR85334
- 1,2-Diacyl-sn-glycerol(16:0/16:1(9Z)) + Phosphatidylcholine(20:5(5Z,8Z,11Z,14Z,17Z)/16:3(6Z,9Z,12Z)) -> 1-20:5(5Z,8Z,11Z,14Z,17Z)-2-lysophosphatidylcholine + Triacylglycerol (16:0/16:1(9Z)/16:3(6Z,9Z,12Z)) in the cytosol. Phospholipid: diacylglycerol acyltransferase (16:0/16:1(9Z)/16:3(6Z,9Z,12Z)) (EC 2.3.1.158), encoded by G_Thaps3a_24413 [Thaps3a_24413]. KEGG: R05333
MNXR: MNXR85334
- 1,2-Diacyl-sn-glycerol(16:0/16:1(9Z)) + Phosphatidylcholine(22:6(4Z,7Z,10Z,13Z,16Z,19Z)/16:3(6Z,9Z,12Z)) -> 1-22:6(4Z,7Z,10Z,13Z,16Z,19Z)-2-lysophosphatidylcholine + Triacylglycerol (16:0/16:1(9Z)/16:3(6Z,9Z,12Z)) in the cytosol. Phospholipid: diacylglycerol acyltransferase (16:0/16:1(9Z)/16:3(6Z,9Z,12Z)) (EC 2.3.1.158), encoded by G_Thaps3a_24413 [Thaps3a_24413]. KEGG: R05333
MNXR: MNXR85334
- 1,2-Diacyl-sn-glycerol(16:0/16:1(9Z)) + Phosphatidylcholine(18:2(9Z,12Z)/16:3(6Z,9Z,12Z)) -> 1-18:2(9Z,12Z)-2-lysophosphatidylcholine + Triacylglycerol (16:0/16:1(9Z)/16:3(6Z,9Z,12Z)) in the cytosol. Phospholipid: diacylglycerol acyltransferase (16:0/16:1(9Z)/16:3(6Z,9Z,12Z)) (EC 2.3.1.158), encoded by G_Thaps3a_24413 [Thaps3a_24413]. KEGG: R05333
MNXR: MNXR85334
- 1,2-Diacyl-sn-glycerol(16:0/16:1(9Z)) + Phosphatidylethanolamine(14:0/16:3(6Z,9Z,12Z)) -> 1-14:0-2-lysophosphatidylethanolamine + Triacylglycerol (16:0/16:1(9Z)/16:3(6Z,9Z,12Z)) in the cytosol. Phospholipid: diacylglycerol acyltransferase (16:0/16:1(9Z)/16:3(6Z,9Z,12Z)) (EC 2.3.1.158), encoded by G_Thaps3a_24413 [Thaps3a_24413]. KEGG: R05333
MNXR: MNXR85334
- 1,2-Diacyl-sn-glycerol(16:0/16:1(9Z)) + Phosphatidylethanolamine(16:0/16:3(6Z,9Z,12Z)) -> 1-16:0-2-lysophosphatidylethanolamine + Triacylglycerol (16:0/16:1(9Z)/16:3(6Z,9Z,12Z)) in the cytosol. Phospholipid: diacylglycerol acyltransferase (16:0/16:1(9Z)/16:3(6Z,9Z,12Z)) (EC 2.3.1.158), encoded by G_Thaps3a_24413 [Thaps3a_24413]. KEGG: R05333
MNXR: MNXR85334
- 1,2-Diacyl-sn-glycerol(16:0/16:1(9Z)) + Phosphatidylethanolamine(16:1(9Z)/16:3(6Z,9Z,12Z)) -> 1-16:1(9Z)-2-lysophosphatidylethanolamine + Triacylglycerol (16:0/16:1(9Z)/16:3(6Z,9Z,12Z)) in the cytosol. Phospholipid: diacylglycerol acyltransferase (16:0/16:1(9Z)/16:3(6Z,9Z,12Z)) (EC 2.3.1.158), encoded by G_Thaps3a_24413 [Thaps3a_24413]. KEGG: R05333
MNXR: MNXR85334
- 1,2-Diacyl-sn-glycerol(16:0/16:1(9Z)) + Phosphatidylethanolamine(18:0/16:3(6Z,9Z,12Z)) -> 1-18:0-2-lysophosphatidylethanolamine + Triacylglycerol (16:0/16:1(9Z)/16:3(6Z,9Z,12Z)) in the cytosol. Phospholipid: diacylglycerol acyltransferase (16:0/16:1(9Z)/16:3(6Z,9Z,12Z)) (EC 2.3.1.158), encoded by G_Thaps3a_24413 [Thaps3a_24413]. KEGG: R05333
MNXR: MNXR85334
- 1,2-Diacyl-sn-glycerol(16:0/16:1(9Z)) + Phosphatidylethanolamine(18:1(9Z)/16:3(6Z,9Z,12Z)) -> 1-18:1(9Z)-2-lysophosphatidylethanolamine + Triacylglycerol (16:0/16:1(9Z)/16:3(6Z,9Z,12Z)) in the cytosol. Phospholipid: diacylglycerol acyltransferase (16:0/16:1(9Z)/16:3(6Z,9Z,12Z)) (EC 2.3.1.158), encoded by G_Thaps3a_24413 [Thaps3a_24413]. KEGG: R05333
MNXR: MNXR85334
- 1,2-Diacyl-sn-glycerol(16:0/16:1(9Z)) + Phosphatidylethanolamine(20:5(5Z,8Z,11Z,14Z,17Z)/16:3(6Z,9Z,12Z)) -> 1-20:5(5Z,8Z,11Z,14Z,17Z)-2-lysophosphatidylethanolamine + Triacylglycerol (16:0/16:1(9Z)/16:3(6Z,9Z,12Z)) in the cytosol. Phospholipid: diacylglycerol acyltransferase (16:0/16:1(9Z)/16:3(6Z,9Z,12Z)) (EC 2.3.1.158), encoded by G_Thaps3a_24413 [Thaps3a_24413]. KEGG: R05333
MNXR: MNXR85334
- 1,2-Diacyl-sn-glycerol(16:0/16:1(9Z)) + Phosphatidylethanolamine(22:6(4Z,7Z,10Z,13Z,16Z,19Z)/16:3(6Z,9Z,12Z)) -> 1-22:6(4Z,7Z,10Z,13Z,16Z,19Z)-2-lysophosphatidylethanolamine + Triacylglycerol (16:0/16:1(9Z)/16:3(6Z,9Z,12Z)) in the cytosol. Phospholipid: diacylglycerol acyltransferase (16:0/16:1(9Z)/16:3(6Z,9Z,12Z)) (EC 2.3.1.158), encoded by G_Thaps3a_24413 [Thaps3a_24413]. KEGG: R05333
MNXR: MNXR85334
- 1,2-Diacyl-sn-glycerol(16:0/16:1(9Z)) + Phosphatidylethanolamine(18:2(9Z,12Z)/16:3(6Z,9Z,12Z)) -> 1-18:2(9Z,12Z)-2-lysophosphatidylethanolamine + Triacylglycerol (16:0/16:1(9Z)/16:3(6Z,9Z,12Z)) in the cytosol. Phospholipid: diacylglycerol acyltransferase (16:0/16:1(9Z)/16:3(6Z,9Z,12Z)) (EC 2.3.1.158), encoded by G_Thaps3a_24413 [Thaps3a_24413]. KEGG: R05333
MNXR: MNXR85334
- 1,2-Diacyl-sn-glycerol(16:0/14:0) + Phosphatidylcholine(14:0/18:4(6Z,9Z,12Z,15Z)) -> 1-14:0-2-lysophosphatidylcholine + Triacylglycerol (16:0/14:0/18:4(6Z,9Z,12Z,15Z)) in the cytosol. Phospholipid: diacylglycerol acyltransferase (16:0/14:0/18:4(6Z,9Z,12Z,15Z)) (EC 2.3.1.158), encoded by G_Thaps3a_24413 [Thaps3a_24413]. KEGG: R05333
MNXR: MNXR85334
- 1,2-Diacyl-sn-glycerol(16:0/14:0) + Phosphatidylcholine(16:0/18:4(6Z,9Z,12Z,15Z)) -> 1-16:0-2-lysophosphatidylcholine + Triacylglycerol (16:0/14:0/18:4(6Z,9Z,12Z,15Z)) in the cytosol. Phospholipid: diacylglycerol acyltransferase (16:0/14:0/18:4(6Z,9Z,12Z,15Z)) (EC 2.3.1.158), encoded by G_Thaps3a_24413 [Thaps3a_24413]. KEGG: R05333
MNXR: MNXR85334
- 1,2-Diacyl-sn-glycerol(16:0/14:0) + Phosphatidylcholine(16:1(9Z)/18:4(6Z,9Z,12Z,15Z)) -> 1-16:1(9Z)-2-lysophosphatidylcholine + Triacylglycerol (16:0/14:0/18:4(6Z,9Z,12Z,15Z)) in the cytosol. Phospholipid: diacylglycerol acyltransferase (16:0/14:0/18:4(6Z,9Z,12Z,15Z)) (EC 2.3.1.158), encoded by G_Thaps3a_24413 [Thaps3a_24413]. KEGG: R05333
MNXR: MNXR85334
- 1,2-Diacyl-sn-glycerol(16:0/14:0) + Phosphatidylcholine(18:0/18:4(6Z,9Z,12Z,15Z)) -> 1-18:0-2-lysophosphatidylcholine + Triacylglycerol (16:0/14:0/18:4(6Z,9Z,12Z,15Z)) in the cytosol. Phospholipid: diacylglycerol acyltransferase (16:0/14:0/18:4(6Z,9Z,12Z,15Z)) (EC 2.3.1.158), encoded by G_Thaps3a_24413 [Thaps3a_24413]. KEGG: R05333
MNXR: MNXR85334
- 1,2-Diacyl-sn-glycerol(16:0/14:0) + Phosphatidylcholine(18:1(9Z)/18:4(6Z,9Z,12Z,15Z)) -> 1-18:1(9Z)-2-lysophosphatidylcholine + Triacylglycerol (16:0/14:0/18:4(6Z,9Z,12Z,15Z)) in the cytosol. Phospholipid: diacylglycerol acyltransferase (16:0/14:0/18:4(6Z,9Z,12Z,15Z)) (EC 2.3.1.158), encoded by G_Thaps3a_24413 [Thaps3a_24413]. KEGG: R05333
MNXR: MNXR85334
- 1,2-Diacyl-sn-glycerol(16:0/14:0) + Phosphatidylcholine(20:5(5Z,8Z,11Z,14Z,17Z)/18:4(6Z,9Z,12Z,15Z)) -> 1-20:5(5Z,8Z,11Z,14Z,17Z)-2-lysophosphatidylcholine + Triacylglycerol (16:0/14:0/18:4(6Z,9Z,12Z,15Z)) in the cytosol. Phospholipid: diacylglycerol acyltransferase (16:0/14:0/18:4(6Z,9Z,12Z,15Z)) (EC 2.3.1.158), encoded by G_Thaps3a_24413 [Thaps3a_24413]. KEGG: R05333
MNXR: MNXR85334
- 1,2-Diacyl-sn-glycerol(16:0/14:0) + Phosphatidylcholine(22:6(4Z,7Z,10Z,13Z,16Z,19Z)/18:4(6Z,9Z,12Z,15Z)) -> 1-22:6(4Z,7Z,10Z,13Z,16Z,19Z)-2-lysophosphatidylcholine + Triacylglycerol (16:0/14:0/18:4(6Z,9Z,12Z,15Z)) in the cytosol. Phospholipid: diacylglycerol acyltransferase (16:0/14:0/18:4(6Z,9Z,12Z,15Z)) (EC 2.3.1.158), encoded by G_Thaps3a_24413 [Thaps3a_24413]. KEGG: R05333
MNXR: MNXR85334
- 1,2-Diacyl-sn-glycerol(16:0/14:0) + Phosphatidylcholine(18:2(9Z,12Z)/18:4(6Z,9Z,12Z,15Z)) -> 1-18:2(9Z,12Z)-2-lysophosphatidylcholine + Triacylglycerol (16:0/14:0/18:4(6Z,9Z,12Z,15Z)) in the cytosol. Phospholipid: diacylglycerol acyltransferase (16:0/14:0/18:4(6Z,9Z,12Z,15Z)) (EC 2.3.1.158), encoded by G_Thaps3a_24413 [Thaps3a_24413]. KEGG: R05333
MNXR: MNXR85334
- 1,2-Diacyl-sn-glycerol(16:0/14:0) + Phosphatidylethanolamine(14:0/18:4(6Z,9Z,12Z,15Z)) -> 1-14:0-2-lysophosphatidylethanolamine + Triacylglycerol (16:0/14:0/18:4(6Z,9Z,12Z,15Z)) in the cytosol. Phospholipid: diacylglycerol acyltransferase (16:0/14:0/18:4(6Z,9Z,12Z,15Z)) (EC 2.3.1.158), encoded by G_Thaps3a_24413 [Thaps3a_24413]. KEGG: R05333
MNXR: MNXR85334
- 1,2-Diacyl-sn-glycerol(16:0/14:0) + Phosphatidylethanolamine(16:0/18:4(6Z,9Z,12Z,15Z)) -> 1-16:0-2-lysophosphatidylethanolamine + Triacylglycerol (16:0/14:0/18:4(6Z,9Z,12Z,15Z)) in the cytosol. Phospholipid: diacylglycerol acyltransferase (16:0/14:0/18:4(6Z,9Z,12Z,15Z)) (EC 2.3.1.158), encoded by G_Thaps3a_24413 [Thaps3a_24413]. KEGG: R05333
MNXR: MNXR85334
- 1,2-Diacyl-sn-glycerol(16:0/14:0) + Phosphatidylethanolamine(16:1(9Z)/18:4(6Z,9Z,12Z,15Z)) -> 1-16:1(9Z)-2-lysophosphatidylethanolamine + Triacylglycerol (16:0/14:0/18:4(6Z,9Z,12Z,15Z)) in the cytosol. Phospholipid: diacylglycerol acyltransferase (16:0/14:0/18:4(6Z,9Z,12Z,15Z)) (EC 2.3.1.158), encoded by G_Thaps3a_24413 [Thaps3a_24413]. KEGG: R05333
MNXR: MNXR85334
- 1,2-Diacyl-sn-glycerol(16:0/14:0) + Phosphatidylethanolamine(18:0/18:4(6Z,9Z,12Z,15Z)) -> 1-18:0-2-lysophosphatidylethanolamine + Triacylglycerol (16:0/14:0/18:4(6Z,9Z,12Z,15Z)) in the cytosol. Phospholipid: diacylglycerol acyltransferase (16:0/14:0/18:4(6Z,9Z,12Z,15Z)) (EC 2.3.1.158), encoded by G_Thaps3a_24413 [Thaps3a_24413]. KEGG: R05333
MNXR: MNXR85334
- 1,2-Diacyl-sn-glycerol(16:0/14:0) + Phosphatidylethanolamine(18:1(9Z)/18:4(6Z,9Z,12Z,15Z)) -> 1-18:1(9Z)-2-lysophosphatidylethanolamine + Triacylglycerol (16:0/14:0/18:4(6Z,9Z,12Z,15Z)) in the cytosol. Phospholipid: diacylglycerol acyltransferase (16:0/14:0/18:4(6Z,9Z,12Z,15Z)) (EC 2.3.1.158), encoded by G_Thaps3a_24413 [Thaps3a_24413]. KEGG: R05333
MNXR: MNXR85334
- 1,2-Diacyl-sn-glycerol(16:0/14:0) + Phosphatidylethanolamine(20:5(5Z,8Z,11Z,14Z,17Z)/18:4(6Z,9Z,12Z,15Z)) -> 1-20:5(5Z,8Z,11Z,14Z,17Z)-2-lysophosphatidylethanolamine + Triacylglycerol (16:0/14:0/18:4(6Z,9Z,12Z,15Z)) in the cytosol. Phospholipid: diacylglycerol acyltransferase (16:0/14:0/18:4(6Z,9Z,12Z,15Z)) (EC 2.3.1.158), encoded by G_Thaps3a_24413 [Thaps3a_24413]. KEGG: R05333
MNXR: MNXR85334
- 1,2-Diacyl-sn-glycerol(16:0/14:0) + Phosphatidylethanolamine(22:6(4Z,7Z,10Z,13Z,16Z,19Z)/18:4(6Z,9Z,12Z,15Z)) -> 1-22:6(4Z,7Z,10Z,13Z,16Z,19Z)-2-lysophosphatidylethanolamine + Triacylglycerol (16:0/14:0/18:4(6Z,9Z,12Z,15Z)) in the cytosol. Phospholipid: diacylglycerol acyltransferase (16:0/14:0/18:4(6Z,9Z,12Z,15Z)) (EC 2.3.1.158), encoded by G_Thaps3a_24413 [Thaps3a_24413]. KEGG: R05333
MNXR: MNXR85334
- 1,2-Diacyl-sn-glycerol(16:0/14:0) + Phosphatidylethanolamine(18:2(9Z,12Z)/18:4(6Z,9Z,12Z,15Z)) -> 1-18:2(9Z,12Z)-2-lysophosphatidylethanolamine + Triacylglycerol (16:0/14:0/18:4(6Z,9Z,12Z,15Z)) in the cytosol. Phospholipid: diacylglycerol acyltransferase (16:0/14:0/18:4(6Z,9Z,12Z,15Z)) (EC 2.3.1.158), encoded by G_Thaps3a_24413 [Thaps3a_24413]. KEGG: R05333
MNXR: MNXR85334
- 1,2-Diacyl-sn-glycerol(16:0/16:0) + Phosphatidylcholine(14:0/18:4(6Z,9Z,12Z,15Z)) -> 1-14:0-2-lysophosphatidylcholine + Triacylglycerol (16:0/16:0/18:4(6Z,9Z,12Z,15Z)) in the cytosol. Phospholipid: diacylglycerol acyltransferase (16:0/16:0/18:4(6Z,9Z,12Z,15Z)) (EC 2.3.1.158), encoded by G_Thaps3a_24413 [Thaps3a_24413]. KEGG: R05333
MNXR: MNXR85334
- 1,2-Diacyl-sn-glycerol(16:0/16:0) + Phosphatidylcholine(16:0/18:4(6Z,9Z,12Z,15Z)) -> 1-16:0-2-lysophosphatidylcholine + Triacylglycerol (16:0/16:0/18:4(6Z,9Z,12Z,15Z)) in the cytosol. Phospholipid: diacylglycerol acyltransferase (16:0/16:0/18:4(6Z,9Z,12Z,15Z)) (EC 2.3.1.158), encoded by G_Thaps3a_24413 [Thaps3a_24413]. KEGG: R05333
MNXR: MNXR85334
- 1,2-Diacyl-sn-glycerol(16:0/16:0) + Phosphatidylcholine(16:1(9Z)/18:4(6Z,9Z,12Z,15Z)) -> 1-16:1(9Z)-2-lysophosphatidylcholine + Triacylglycerol (16:0/16:0/18:4(6Z,9Z,12Z,15Z)) in the cytosol. Phospholipid: diacylglycerol acyltransferase (16:0/16:0/18:4(6Z,9Z,12Z,15Z)) (EC 2.3.1.158), encoded by G_Thaps3a_24413 [Thaps3a_24413]. KEGG: R05333
MNXR: MNXR85334
- 1,2-Diacyl-sn-glycerol(16:0/16:0) + Phosphatidylcholine(18:0/18:4(6Z,9Z,12Z,15Z)) -> 1-18:0-2-lysophosphatidylcholine + Triacylglycerol (16:0/16:0/18:4(6Z,9Z,12Z,15Z)) in the cytosol. Phospholipid: diacylglycerol acyltransferase (16:0/16:0/18:4(6Z,9Z,12Z,15Z)) (EC 2.3.1.158), encoded by G_Thaps3a_24413 [Thaps3a_24413]. KEGG: R05333
MNXR: MNXR85334
- 1,2-Diacyl-sn-glycerol(16:0/16:0) + Phosphatidylcholine(18:1(9Z)/18:4(6Z,9Z,12Z,15Z)) -> 1-18:1(9Z)-2-lysophosphatidylcholine + Triacylglycerol (16:0/16:0/18:4(6Z,9Z,12Z,15Z)) in the cytosol. Phospholipid: diacylglycerol acyltransferase (16:0/16:0/18:4(6Z,9Z,12Z,15Z)) (EC 2.3.1.158), encoded by G_Thaps3a_24413 [Thaps3a_24413]. KEGG: R05333
MNXR: MNXR85334
- 1,2-Diacyl-sn-glycerol(16:0/16:0) + Phosphatidylcholine(20:5(5Z,8Z,11Z,14Z,17Z)/18:4(6Z,9Z,12Z,15Z)) -> 1-20:5(5Z,8Z,11Z,14Z,17Z)-2-lysophosphatidylcholine + Triacylglycerol (16:0/16:0/18:4(6Z,9Z,12Z,15Z)) in the cytosol. Phospholipid: diacylglycerol acyltransferase (16:0/16:0/18:4(6Z,9Z,12Z,15Z)) (EC 2.3.1.158), encoded by G_Thaps3a_24413 [Thaps3a_24413]. KEGG: R05333
MNXR: MNXR85334
- 1,2-Diacyl-sn-glycerol(16:0/16:0) + Phosphatidylcholine(22:6(4Z,7Z,10Z,13Z,16Z,19Z)/18:4(6Z,9Z,12Z,15Z)) -> 1-22:6(4Z,7Z,10Z,13Z,16Z,19Z)-2-lysophosphatidylcholine + Triacylglycerol (16:0/16:0/18:4(6Z,9Z,12Z,15Z)) in the cytosol. Phospholipid: diacylglycerol acyltransferase (16:0/16:0/18:4(6Z,9Z,12Z,15Z)) (EC 2.3.1.158), encoded by G_Thaps3a_24413 [Thaps3a_24413]. KEGG: R05333
MNXR: MNXR85334
- 1,2-Diacyl-sn-glycerol(16:0/16:0) + Phosphatidylcholine(18:2(9Z,12Z)/18:4(6Z,9Z,12Z,15Z)) -> 1-18:2(9Z,12Z)-2-lysophosphatidylcholine + Triacylglycerol (16:0/16:0/18:4(6Z,9Z,12Z,15Z)) in the cytosol. Phospholipid: diacylglycerol acyltransferase (16:0/16:0/18:4(6Z,9Z,12Z,15Z)) (EC 2.3.1.158), encoded by G_Thaps3a_24413 [Thaps3a_24413]. KEGG: R05333
MNXR: MNXR85334
- 1,2-Diacyl-sn-glycerol(16:0/16:0) + Phosphatidylethanolamine(14:0/18:4(6Z,9Z,12Z,15Z)) -> 1-14:0-2-lysophosphatidylethanolamine + Triacylglycerol (16:0/16:0/18:4(6Z,9Z,12Z,15Z)) in the cytosol. Phospholipid: diacylglycerol acyltransferase (16:0/16:0/18:4(6Z,9Z,12Z,15Z)) (EC 2.3.1.158), encoded by G_Thaps3a_24413 [Thaps3a_24413]. KEGG: R05333
MNXR: MNXR85334
- 1,2-Diacyl-sn-glycerol(16:0/16:0) + Phosphatidylethanolamine(16:0/18:4(6Z,9Z,12Z,15Z)) -> 1-16:0-2-lysophosphatidylethanolamine + Triacylglycerol (16:0/16:0/18:4(6Z,9Z,12Z,15Z)) in the cytosol. Phospholipid: diacylglycerol acyltransferase (16:0/16:0/18:4(6Z,9Z,12Z,15Z)) (EC 2.3.1.158), encoded by G_Thaps3a_24413 [Thaps3a_24413]. KEGG: R05333
MNXR: MNXR85334
- 1,2-Diacyl-sn-glycerol(16:0/16:0) + Phosphatidylethanolamine(16:1(9Z)/18:4(6Z,9Z,12Z,15Z)) -> 1-16:1(9Z)-2-lysophosphatidylethanolamine + Triacylglycerol (16:0/16:0/18:4(6Z,9Z,12Z,15Z)) in the cytosol. Phospholipid: diacylglycerol acyltransferase (16:0/16:0/18:4(6Z,9Z,12Z,15Z)) (EC 2.3.1.158), encoded by G_Thaps3a_24413 [Thaps3a_24413]. KEGG: R05333
MNXR: MNXR85334
- 1,2-Diacyl-sn-glycerol(16:0/16:0) + Phosphatidylethanolamine(18:0/18:4(6Z,9Z,12Z,15Z)) -> 1-18:0-2-lysophosphatidylethanolamine + Triacylglycerol (16:0/16:0/18:4(6Z,9Z,12Z,15Z)) in the cytosol. Phospholipid: diacylglycerol acyltransferase (16:0/16:0/18:4(6Z,9Z,12Z,15Z)) (EC 2.3.1.158), encoded by G_Thaps3a_24413 [Thaps3a_24413]. KEGG: R05333
MNXR: MNXR85334
- 1,2-Diacyl-sn-glycerol(16:0/16:0) + Phosphatidylethanolamine(18:1(9Z)/18:4(6Z,9Z,12Z,15Z)) -> 1-18:1(9Z)-2-lysophosphatidylethanolamine + Triacylglycerol (16:0/16:0/18:4(6Z,9Z,12Z,15Z)) in the cytosol. Phospholipid: diacylglycerol acyltransferase (16:0/16:0/18:4(6Z,9Z,12Z,15Z)) (EC 2.3.1.158), encoded by G_Thaps3a_24413 [Thaps3a_24413]. KEGG: R05333
MNXR: MNXR85334
- 1,2-Diacyl-sn-glycerol(16:0/16:0) + Phosphatidylethanolamine(20:5(5Z,8Z,11Z,14Z,17Z)/18:4(6Z,9Z,12Z,15Z)) -> 1-20:5(5Z,8Z,11Z,14Z,17Z)-2-lysophosphatidylethanolamine + Triacylglycerol (16:0/16:0/18:4(6Z,9Z,12Z,15Z)) in the cytosol. Phospholipid: diacylglycerol acyltransferase (16:0/16:0/18:4(6Z,9Z,12Z,15Z)) (EC 2.3.1.158), encoded by G_Thaps3a_24413 [Thaps3a_24413]. KEGG: R05333
MNXR: MNXR85334
- 1,2-Diacyl-sn-glycerol(16:0/16:0) + Phosphatidylethanolamine(22:6(4Z,7Z,10Z,13Z,16Z,19Z)/18:4(6Z,9Z,12Z,15Z)) -> 1-22:6(4Z,7Z,10Z,13Z,16Z,19Z)-2-lysophosphatidylethanolamine + Triacylglycerol (16:0/16:0/18:4(6Z,9Z,12Z,15Z)) in the cytosol. Phospholipid: diacylglycerol acyltransferase (16:0/16:0/18:4(6Z,9Z,12Z,15Z)) (EC 2.3.1.158), encoded by G_Thaps3a_24413 [Thaps3a_24413]. KEGG: R05333
MNXR: MNXR85334
- 1,2-Diacyl-sn-glycerol(16:0/16:0) + Phosphatidylethanolamine(18:2(9Z,12Z)/18:4(6Z,9Z,12Z,15Z)) -> 1-18:2(9Z,12Z)-2-lysophosphatidylethanolamine + Triacylglycerol (16:0/16:0/18:4(6Z,9Z,12Z,15Z)) in the cytosol. Phospholipid: diacylglycerol acyltransferase (16:0/16:0/18:4(6Z,9Z,12Z,15Z)) (EC 2.3.1.158), encoded by G_Thaps3a_24413 [Thaps3a_24413]. KEGG: R05333
MNXR: MNXR85334
- 1,2-Diacyl-sn-glycerol(16:0/16:1(9Z)) + Phosphatidylcholine(14:0/18:4(6Z,9Z,12Z,15Z)) -> 1-14:0-2-lysophosphatidylcholine + Triacylglycerol (16:0/16:1(9Z)/18:4(6Z,9Z,12Z,15Z)) in the cytosol. Phospholipid: diacylglycerol acyltransferase (16:0/16:1(9Z)/18:4(6Z,9Z,12Z,15Z)) (EC 2.3.1.158), encoded by G_Thaps3a_24413 [Thaps3a_24413]. KEGG: R05333
MNXR: MNXR85334
- 1,2-Diacyl-sn-glycerol(16:0/16:1(9Z)) + Phosphatidylcholine(16:0/18:4(6Z,9Z,12Z,15Z)) -> 1-16:0-2-lysophosphatidylcholine + Triacylglycerol (16:0/16:1(9Z)/18:4(6Z,9Z,12Z,15Z)) in the cytosol. Phospholipid: diacylglycerol acyltransferase (16:0/16:1(9Z)/18:4(6Z,9Z,12Z,15Z)) (EC 2.3.1.158), encoded by G_Thaps3a_24413 [Thaps3a_24413]. KEGG: R05333
MNXR: MNXR85334
- 1,2-Diacyl-sn-glycerol(16:0/16:1(9Z)) + Phosphatidylcholine(16:1(9Z)/18:4(6Z,9Z,12Z,15Z)) -> 1-16:1(9Z)-2-lysophosphatidylcholine + Triacylglycerol (16:0/16:1(9Z)/18:4(6Z,9Z,12Z,15Z)) in the cytosol. Phospholipid: diacylglycerol acyltransferase (16:0/16:1(9Z)/18:4(6Z,9Z,12Z,15Z)) (EC 2.3.1.158), encoded by G_Thaps3a_24413 [Thaps3a_24413]. KEGG: R05333
MNXR: MNXR85334
- 1,2-Diacyl-sn-glycerol(16:0/16:1(9Z)) + Phosphatidylcholine(18:0/18:4(6Z,9Z,12Z,15Z)) -> 1-18:0-2-lysophosphatidylcholine + Triacylglycerol (16:0/16:1(9Z)/18:4(6Z,9Z,12Z,15Z)) in the cytosol. Phospholipid: diacylglycerol acyltransferase (16:0/16:1(9Z)/18:4(6Z,9Z,12Z,15Z)) (EC 2.3.1.158), encoded by G_Thaps3a_24413 [Thaps3a_24413]. KEGG: R05333
MNXR: MNXR85334
- 1,2-Diacyl-sn-glycerol(16:0/16:1(9Z)) + Phosphatidylcholine(18:1(9Z)/18:4(6Z,9Z,12Z,15Z)) -> 1-18:1(9Z)-2-lysophosphatidylcholine + Triacylglycerol (16:0/16:1(9Z)/18:4(6Z,9Z,12Z,15Z)) in the cytosol. Phospholipid: diacylglycerol acyltransferase (16:0/16:1(9Z)/18:4(6Z,9Z,12Z,15Z)) (EC 2.3.1.158), encoded by G_Thaps3a_24413 [Thaps3a_24413]. KEGG: R05333
MNXR: MNXR85334
- 1,2-Diacyl-sn-glycerol(16:0/16:1(9Z)) + Phosphatidylcholine(20:5(5Z,8Z,11Z,14Z,17Z)/18:4(6Z,9Z,12Z,15Z)) -> 1-20:5(5Z,8Z,11Z,14Z,17Z)-2-lysophosphatidylcholine + Triacylglycerol (16:0/16:1(9Z)/18:4(6Z,9Z,12Z,15Z)) in the cytosol. Phospholipid: diacylglycerol acyltransferase (16:0/16:1(9Z)/18:4(6Z,9Z,12Z,15Z)) (EC 2.3.1.158), encoded by G_Thaps3a_24413 [Thaps3a_24413]. KEGG: R05333
MNXR: MNXR85334
- 1,2-Diacyl-sn-glycerol(16:0/16:1(9Z)) + Phosphatidylcholine(22:6(4Z,7Z,10Z,13Z,16Z,19Z)/18:4(6Z,9Z,12Z,15Z)) -> 1-22:6(4Z,7Z,10Z,13Z,16Z,19Z)-2-lysophosphatidylcholine + Triacylglycerol (16:0/16:1(9Z)/18:4(6Z,9Z,12Z,15Z)) in the cytosol. Phospholipid: diacylglycerol acyltransferase (16:0/16:1(9Z)/18:4(6Z,9Z,12Z,15Z)) (EC 2.3.1.158), encoded by G_Thaps3a_24413 [Thaps3a_24413]. KEGG: R05333
MNXR: MNXR85334
- 1,2-Diacyl-sn-glycerol(16:0/16:1(9Z)) + Phosphatidylcholine(18:2(9Z,12Z)/18:4(6Z,9Z,12Z,15Z)) -> 1-18:2(9Z,12Z)-2-lysophosphatidylcholine + Triacylglycerol (16:0/16:1(9Z)/18:4(6Z,9Z,12Z,15Z)) in the cytosol. Phospholipid: diacylglycerol acyltransferase (16:0/16:1(9Z)/18:4(6Z,9Z,12Z,15Z)) (EC 2.3.1.158), encoded by G_Thaps3a_24413 [Thaps3a_24413]. KEGG: R05333
MNXR: MNXR85334
- 1,2-Diacyl-sn-glycerol(16:0/16:1(9Z)) + Phosphatidylethanolamine(14:0/18:4(6Z,9Z,12Z,15Z)) -> 1-14:0-2-lysophosphatidylethanolamine + Triacylglycerol (16:0/16:1(9Z)/18:4(6Z,9Z,12Z,15Z)) in the cytosol. Phospholipid: diacylglycerol acyltransferase (16:0/16:1(9Z)/18:4(6Z,9Z,12Z,15Z)) (EC 2.3.1.158), encoded by G_Thaps3a_24413 [Thaps3a_24413]. KEGG: R05333
MNXR: MNXR85334
- 1,2-Diacyl-sn-glycerol(16:0/16:1(9Z)) + Phosphatidylethanolamine(16:0/18:4(6Z,9Z,12Z,15Z)) -> 1-16:0-2-lysophosphatidylethanolamine + Triacylglycerol (16:0/16:1(9Z)/18:4(6Z,9Z,12Z,15Z)) in the cytosol. Phospholipid: diacylglycerol acyltransferase (16:0/16:1(9Z)/18:4(6Z,9Z,12Z,15Z)) (EC 2.3.1.158), encoded by G_Thaps3a_24413 [Thaps3a_24413]. KEGG: R05333
MNXR: MNXR85334
- 1,2-Diacyl-sn-glycerol(16:0/16:1(9Z)) + Phosphatidylethanolamine(16:1(9Z)/18:4(6Z,9Z,12Z,15Z)) -> 1-16:1(9Z)-2-lysophosphatidylethanolamine + Triacylglycerol (16:0/16:1(9Z)/18:4(6Z,9Z,12Z,15Z)) in the cytosol. Phospholipid: diacylglycerol acyltransferase (16:0/16:1(9Z)/18:4(6Z,9Z,12Z,15Z)) (EC 2.3.1.158), encoded by G_Thaps3a_24413 [Thaps3a_24413]. KEGG: R05333
MNXR: MNXR85334
- 1,2-Diacyl-sn-glycerol(16:0/16:1(9Z)) + Phosphatidylethanolamine(18:0/18:4(6Z,9Z,12Z,15Z)) -> 1-18:0-2-lysophosphatidylethanolamine + Triacylglycerol (16:0/16:1(9Z)/18:4(6Z,9Z,12Z,15Z)) in the cytosol. Phospholipid: diacylglycerol acyltransferase (16:0/16:1(9Z)/18:4(6Z,9Z,12Z,15Z)) (EC 2.3.1.158), encoded by G_Thaps3a_24413 [Thaps3a_24413]. KEGG: R05333
MNXR: MNXR85334
- 1,2-Diacyl-sn-glycerol(16:0/16:1(9Z)) + Phosphatidylethanolamine(18:1(9Z)/18:4(6Z,9Z,12Z,15Z)) -> 1-18:1(9Z)-2-lysophosphatidylethanolamine + Triacylglycerol (16:0/16:1(9Z)/18:4(6Z,9Z,12Z,15Z)) in the cytosol. Phospholipid: diacylglycerol acyltransferase (16:0/16:1(9Z)/18:4(6Z,9Z,12Z,15Z)) (EC 2.3.1.158), encoded by G_Thaps3a_24413 [Thaps3a_24413]. KEGG: R05333
MNXR: MNXR85334
- 1,2-Diacyl-sn-glycerol(16:0/16:1(9Z)) + Phosphatidylethanolamine(20:5(5Z,8Z,11Z,14Z,17Z)/18:4(6Z,9Z,12Z,15Z)) -> 1-20:5(5Z,8Z,11Z,14Z,17Z)-2-lysophosphatidylethanolamine + Triacylglycerol (16:0/16:1(9Z)/18:4(6Z,9Z,12Z,15Z)) in the cytosol. Phospholipid: diacylglycerol acyltransferase (16:0/16:1(9Z)/18:4(6Z,9Z,12Z,15Z)) (EC 2.3.1.158), encoded by G_Thaps3a_24413 [Thaps3a_24413]. KEGG: R05333
MNXR: MNXR85334
- 1,2-Diacyl-sn-glycerol(16:0/16:1(9Z)) + Phosphatidylethanolamine(22:6(4Z,7Z,10Z,13Z,16Z,19Z)/18:4(6Z,9Z,12Z,15Z)) -> 1-22:6(4Z,7Z,10Z,13Z,16Z,19Z)-2-lysophosphatidylethanolamine + Triacylglycerol (16:0/16:1(9Z)/18:4(6Z,9Z,12Z,15Z)) in the cytosol. Phospholipid: diacylglycerol acyltransferase (16:0/16:1(9Z)/18:4(6Z,9Z,12Z,15Z)) (EC 2.3.1.158), encoded by G_Thaps3a_24413 [Thaps3a_24413]. KEGG: R05333
MNXR: MNXR85334
- 1,2-Diacyl-sn-glycerol(16:0/16:1(9Z)) + Phosphatidylethanolamine(18:2(9Z,12Z)/18:4(6Z,9Z,12Z,15Z)) -> 1-18:2(9Z,12Z)-2-lysophosphatidylethanolamine + Triacylglycerol (16:0/16:1(9Z)/18:4(6Z,9Z,12Z,15Z)) in the cytosol. Phospholipid: diacylglycerol acyltransferase (16:0/16:1(9Z)/18:4(6Z,9Z,12Z,15Z)) (EC 2.3.1.158), encoded by G_Thaps3a_24413 [Thaps3a_24413]. KEGG: R05333
MNXR: MNXR85334
- 1,2-Diacyl-sn-glycerol(14:0/20:5(5Z,8Z,11Z,14Z,17Z)) + Phosphatidylcholine(14:0/16:2(9Z,12Z)) -> 1-14:0-2-lysophosphatidylcholine + Triacylglycerol (14:0/20:5(5Z,8Z,11Z,14Z,17Z)/16:2(9Z,12Z)) in the cytosol. Phospholipid: diacylglycerol acyltransferase (14:0/20:5(5Z,8Z,11Z,14Z,17Z)/16:2(9Z,12Z)) (EC 2.3.1.158), encoded by G_Thaps3a_24413 [Thaps3a_24413]. KEGG: R05333
MNXR: MNXR85334
- 1,2-Diacyl-sn-glycerol(14:0/20:5(5Z,8Z,11Z,14Z,17Z)) + Phosphatidylcholine(16:0/16:2(9Z,12Z)) -> 1-16:0-2-lysophosphatidylcholine + Triacylglycerol (14:0/20:5(5Z,8Z,11Z,14Z,17Z)/16:2(9Z,12Z)) in the cytosol. Phospholipid: diacylglycerol acyltransferase (14:0/20:5(5Z,8Z,11Z,14Z,17Z)/16:2(9Z,12Z)) (EC 2.3.1.158), encoded by G_Thaps3a_24413 [Thaps3a_24413]. KEGG: R05333
MNXR: MNXR85334
- 1,2-Diacyl-sn-glycerol(14:0/20:5(5Z,8Z,11Z,14Z,17Z)) + Phosphatidylcholine(16:1(9Z)/16:2(9Z,12Z)) -> 1-16:1(9Z)-2-lysophosphatidylcholine + Triacylglycerol (14:0/20:5(5Z,8Z,11Z,14Z,17Z)/16:2(9Z,12Z)) in the cytosol. Phospholipid: diacylglycerol acyltransferase (14:0/20:5(5Z,8Z,11Z,14Z,17Z)/16:2(9Z,12Z)) (EC 2.3.1.158), encoded by G_Thaps3a_24413 [Thaps3a_24413]. KEGG: R05333
MNXR: MNXR85334
- 1,2-Diacyl-sn-glycerol(14:0/20:5(5Z,8Z,11Z,14Z,17Z)) + Phosphatidylcholine(18:0/16:2(9Z,12Z)) -> 1-18:0-2-lysophosphatidylcholine + Triacylglycerol (14:0/20:5(5Z,8Z,11Z,14Z,17Z)/16:2(9Z,12Z)) in the cytosol. Phospholipid: diacylglycerol acyltransferase (14:0/20:5(5Z,8Z,11Z,14Z,17Z)/16:2(9Z,12Z)) (EC 2.3.1.158), encoded by G_Thaps3a_24413 [Thaps3a_24413]. KEGG: R05333
MNXR: MNXR85334